# Biosynthesis of cofactors - Alpha proteobacterium HIMB59
KEGG pathway apc01240
Organism: Alpha proteobacterium HIMB59 (Prokaryotes > Bacteria > Alphaproteobacteria > unclassified Pelagibacteraceae)
The steps and any description are KEGG's general ones. This genome's genes are matched to them by orthology.
Class: Pathway map

[Pyrimidine ribonucleotide biosynthesis, UMP => UDP/UTP,CDP/CTP (module M00052, complete in this genome)]
Step 1: UMP <=> UDP. ATP + UMP <=> ADP + UDP (R00158, EC 2.7.4.22). Catalysed by uridylate kinase: HIMB59_00012580.
Step 2: UDP <=> UTP. ATP + UDP <=> ADP + UTP (R00156, EC 2.7.4.6). Catalysed by nucleoside-diphosphate kinase: HIMB59_00014350.
Step 3: UTP => CTP. ATP + UTP + Ammonia <=> ADP + Orthophosphate + CTP (R00571, EC 6.3.4.2). Catalysed by CTP synthase: HIMB59_00012340. Alternatively: ATP + UTP + L-Glutamine + H2O <=> ADP + Orthophosphate + CTP + L-Glutamate (R00573, EC 6.3.4.2). Catalysed by CTP synthase: HIMB59_00012340.
Step 4: CTP <=> CDP. ATP + CDP <=> ADP + CTP (R00570, EC 2.7.4.6). Catalysed by nucleoside-diphosphate kinase: HIMB59_00014350.

[Coenzyme A biosynthesis, pantothenate => CoA (module M00120, complete in this genome)]
Step 1: Pantothenate => D-4'-Phosphopantothenate. ATP + Pantothenate <=> ADP + D-4'-Phosphopantothenate (R03018, EC 2.7.1.33). Catalysed by type III pantothenate kinase: HIMB59_00012670.
Step 2: D-4'-Phosphopantothenate => (R)-4'-Phosphopantothenoyl-L-cysteine. CTP + D-4'-Phosphopantothenate + L-Cysteine <=> CMP + Diphosphate + (R)-4'-Phosphopantothenoyl-L-cysteine (R04231, EC 6.3.2.5). Catalysed by phosphopantothenoylcysteine decarboxylase / phosphopantothenate---cysteine ligase: HIMB59_00004870.
Step 3: (R)-4'-Phosphopantothenoyl-L-cysteine => Pantetheine 4'-phosphate. (R)-4'-Phosphopantothenoyl-L-cysteine <=> Pantetheine 4'-phosphate + CO2 (R03269, EC 4.1.1.36). Catalysed by phosphopantothenoylcysteine decarboxylase: HIMB59_00004880; phosphopantothenoylcysteine decarboxylase / phosphopantothenate---cysteine ligase: HIMB59_00004870.
Step 4: Pantetheine 4'-phosphate => Dephospho-CoA. ATP + Pantetheine 4'-phosphate <=> Diphosphate + Dephospho-CoA (R03035, EC 2.7.7.3). Catalysed by pantetheine-phosphate adenylyltransferase: HIMB59_00011030.
Step 5: Dephospho-CoA => CoA. ATP + Dephospho-CoA <=> ADP + CoA (R00130, EC 2.7.1.24). Catalysed by dephospho-CoA kinase: HIMB59_00003790.

[Adenine ribonucleotide biosynthesis, IMP => ADP,ATP (module M00049, complete in this genome)]
Step 1: IMP => N6-(1,2-Dicarboxyethyl)-AMP. GTP + IMP + L-Aspartate <=> GDP + Orthophosphate + N6-(1,2-Dicarboxyethyl)-AMP (R01135, EC 6.3.4.4). Catalysed by adenylosuccinate synthase: HIMB59_00000300.
Step 2: N6-(1,2-Dicarboxyethyl)-AMP => AMP. N6-(1,2-Dicarboxyethyl)-AMP <=> Fumarate + AMP (R01083, EC 4.3.2.2). Catalysed by adenylosuccinate lyase: HIMB59_00015190.
Step 3: AMP => ADP. ATP + AMP <=> 2 ADP (R00127, EC 2.7.4.3). Catalysed by adenylate kinase: HIMB59_00010320.
Step 4: ADP => ATP. ATP + NDP <=> ADP + Nucleoside triphosphate (R00331, EC 2.7.4.6). Catalysed by nucleoside-diphosphate kinase: HIMB59_00014350.

[C1-unit interconversion, prokaryotes (module M00140, complete in this genome)]
Step 1: Tetrahydrofolate => 5,10-Methylenetetrahydrofolate. 5,10-Methylenetetrahydrofolate + Glycine + H2O <=> Tetrahydrofolate + L-Serine (R00945, EC 2.1.2.1). Catalysed by glycine hydroxymethyltransferase: HIMB59_00014110.
Step 2: 5,10-Methylenetetrahydrofolate <=> 5,10-Methenyltetrahydrofolate. 5,10-Methylenetetrahydrofolate + NADP+ <=> 5,10-Methenyltetrahydrofolate + NADPH (R01220, EC 1.5.1.5). Catalysed by methylenetetrahydrofolate dehydrogenase (NADP+) / methenyltetrahydrofolate cyclohydrolase: HIMB59_00003250.
Step 3: 5,10-Methenyltetrahydrofolate <=> 10-Formyltetrahydrofolate. 5,10-Methenyltetrahydrofolate + H2O <=> 10-Formyltetrahydrofolate + H+ (R01655, EC 3.5.4.9). Catalysed by methylenetetrahydrofolate dehydrogenase (NADP+) / methenyltetrahydrofolate cyclohydrolase: HIMB59_00003250.
Step 4: 10-Formyltetrahydrofolate => Tetrahydrofolate. Tetrahydrofolate + Formate + ATP <=> ADP + Orthophosphate + 10-Formyltetrahydrofolate (R00943, EC 6.3.4.3). Catalysed by formate--tetrahydrofolate ligase: HIMB59_00000930.

[Glutathione biosynthesis, glutamate => glutathione (module M00118, complete in this genome)]
Step 1: L-Glutamate => gamma-L-Glutamyl-L-cysteine. ATP + L-Glutamate + L-Cysteine <=> ADP + Orthophosphate + gamma-L-Glutamyl-L-cysteine (R00894, EC 6.3.2.2). Catalysed by glutamate---cysteine ligase: HIMB59_00008140.
Step 2: gamma-L-Glutamyl-L-cysteine => Glutathione. ATP + gamma-L-Glutamyl-L-cysteine + Glycine <=> ADP + Orthophosphate + Glutathione (R00497, EC 6.3.2.3). Catalysed by glutathione synthase: HIMB59_00008150.

[Lipoic acid biosynthesis, plants and bacteria, octanoyl-ACP => dihydrolipoyl-E2/H (module M00881, complete in this genome)]
Step 1: Octanoyl-[acp] => [Lipoyl-carrier protein E2]-N6-octanoyl-L-lysine. Reaction R12427. No gene is listed for this step.
Step 2: [Lipoyl-carrier protein E2]-N6-octanoyl-L-lysine => Enzyme N6-(dihydrolipoyl)lysine. [Lipoyl-carrier protein E2]-N6-octanoyl-L-lysine + [Fe-S] cluster scaffold protein carrying a [4Fe-4S]2+ cluster + 2 S-Adenosyl-L-methionine + 2 Reduced [2Fe-2S] ferredoxin + 8 H+ <=> Enzyme N6-(dihydrolipoyl)lysine + [Fe-S] cluster scaffold protein + 2 Hydrogen sulfide + 4 Fe2+ + 2 L-Methionine + 2 5'-Deoxyadenosine + 2 Oxidized [2Fe-2S] ferredoxin (R12423, EC 2.8.1.8). Catalysed by lipoyl synthase: HIMB59_00012250.
Step 3: From the substrate of step 1: Octanoyl-[acp] => [Glycine cleavage system H]-N6-octanoyl-L-lysine. Reaction R12428. No gene is listed for this step.
Step 4: [Glycine cleavage system H]-N6-octanoyl-L-lysine => Dihydrolipoylprotein. [Glycine cleavage system H]-N6-octanoyl-L-lysine + [Fe-S] cluster scaffold protein carrying a [4Fe-4S]2+ cluster + 2 S-Adenosyl-L-methionine + 2 Reduced [2Fe-2S] ferredoxin + 8 H+ <=> Dihydrolipoylprotein + [Fe-S] cluster scaffold protein + 2 Hydrogen sulfide + 4 Fe2+ + 2 L-Methionine + 2 5'-Deoxyadenosine + 2 Oxidized [2Fe-2S] ferredoxin (R12424, EC 2.8.1.8). Catalysed by lipoyl synthase: HIMB59_00012250.

[Riboflavin biosynthesis, plants and bacteria, GTP => riboflavin/FMN/FAD (module M00125, partly present)]
Step 1: GTP => 2,5-Diamino-6-(5-phospho-D-ribosylamino)pyrimidin-4(3H)-one. GTP + 4 H2O <=> Formate + 2,5-Diamino-6-(5-phospho-D-ribosylamino)pyrimidin-4(3H)-one + 2 Orthophosphate (R00425, EC 3.5.4.25). Catalysed by 3,4-dihydroxy 2-butanone 4-phosphate synthase / GTP cyclohydrolase II: HIMB59_00006300, HIMB59_00014070.
Step 2: 2,5-Diamino-6-(5-phospho-D-ribosylamino)pyrimidin-4(3H)-one => 5-Amino-6-(5'-phosphoribosylamino)uracil. 2,5-Diamino-6-(5-phospho-D-ribosylamino)pyrimidin-4(3H)-one + H2O <=> 5-Amino-6-(5'-phosphoribosylamino)uracil + Ammonia (R03459, EC 3.5.4.26). Catalysed by diaminohydroxyphosphoribosylaminopyrimidine deaminase / 5-amino-6-(5-phosphoribosylamino)uracil reductase: HIMB59_00014090.
Step 3: 5-Amino-6-(5'-phosphoribosylamino)uracil => 5-Amino-6-(5'-phospho-D-ribitylamino)uracil. 5-Amino-6-(5'-phospho-D-ribitylamino)uracil + NADP+ <=> 5-Amino-6-(5'-phosphoribosylamino)uracil + NADPH + H+ (R03458, EC 1.1.1.193). Catalysed by diaminohydroxyphosphoribosylaminopyrimidine deaminase / 5-amino-6-(5-phosphoribosylamino)uracil reductase: HIMB59_00014090.
Step 4: 5-Amino-6-(5'-phospho-D-ribitylamino)uracil => 5-Amino-6-(1-D-ribitylamino)uracil. Reaction R07280. No gene is listed for this step.
Step 5: New starting compound: D-Ribulose 5-phosphate => L-3,4-Dihydroxybutan-2-one 4-phosphate. D-Ribulose 5-phosphate <=> L-3,4-Dihydroxybutan-2-one 4-phosphate + Formate (R07281, EC 4.1.99.12). Catalysed by 3,4-dihydroxy 2-butanone 4-phosphate synthase / GTP cyclohydrolase II: HIMB59_00006300, HIMB59_00014070.
Step 6: 5-Amino-6-(1-D-ribitylamino)uracil + L-3,4-Dihydroxybutan-2-one 4-phosphate => 6,7-Dimethyl-8-(D-ribityl)lumazine. 5-Amino-6-(1-D-ribitylamino)uracil + L-3,4-Dihydroxybutan-2-one 4-phosphate <=> 6,7-Dimethyl-8-(D-ribityl)lumazine + 2 H2O + Orthophosphate (R04457, EC 2.5.1.78). Catalysed by 6,7-dimethyl-8-ribityllumazine synthase: HIMB59_00014060.
Step 7: 6,7-Dimethyl-8-(D-ribityl)lumazine => Riboflavin. 2 6,7-Dimethyl-8-(D-ribityl)lumazine <=> Riboflavin + 5-Amino-6-(1-D-ribitylamino)uracil (R00066, EC 2.5.1.9). Catalysed by riboflavin synthase: HIMB59_00014080.
Step 8: Riboflavin => FMN. ATP + Riboflavin <=> ADP + FMN (R00549, EC 2.7.1.26). Catalysed by riboflavin kinase / FMN adenylyltransferase: HIMB59_00007350.
Step 9: FMN => FAD. ATP + FMN <=> Diphosphate + FAD (R00161, EC 2.7.7.2). Catalysed by riboflavin kinase / FMN adenylyltransferase: HIMB59_00007350.

[Pimeloyl-ACP biosynthesis, BioC-BioH pathway, malonyl-ACP => pimeloyl-ACP (module M00572, partly present)]
Step 1: Malonyl-[acyl-carrier protein] => Malonyl-[acp] methyl ester. Reaction R09543. No gene is listed for this step.
Step 2: Malonyl-[acp] methyl ester => 3-Ketoglutaryl-[acp] methyl ester. Malonyl-[acp] methyl ester + Malonyl-[acyl-carrier protein] <=> 3-Ketoglutaryl-[acp] methyl ester + CO2 + Acyl-carrier protein (R10115, EC 2.3.1.179, 2.3.1.41). Catalysed by 3-oxoacyl-[acyl-carrier-protein] synthase I: HIMB59_00004830; 3-oxoacyl-[acyl-carrier-protein] synthase II: HIMB59_00014440.
Step 3: 3-Ketoglutaryl-[acp] methyl ester => 3-Hydroxyglutaryl-[acp] methyl ester. 3-Ketoglutaryl-[acp] methyl ester + NADPH + H+ <=> 3-Hydroxyglutaryl-[acp] methyl ester + NADP+ (R10116, EC 1.1.1.100). Catalysed by 3-oxoacyl-[acyl-carrier protein] reductase: HIMB59_00002540, HIMB59_00014460.
Step 4: 3-Hydroxyglutaryl-[acp] methyl ester => Enoylglutaryl-[acp] methyl ester. 3-Hydroxyglutaryl-[acp] methyl ester <=> Enoylglutaryl-[acp] methyl ester + H2O (R10117, EC 4.2.1.59). Catalysed by 3-hydroxyacyl-[acyl-carrier-protein] dehydratase: HIMB59_00012500.
Step 5: Enoylglutaryl-[acp] methyl ester => Glutaryl-[acp] methyl ester. Enoylglutaryl-[acp] methyl ester + NADPH + H+ <=> Glutaryl-[acp] methyl ester + NADP+ (R10118, EC 1.3.1.10). Catalysed by enoyl-[acyl-carrier protein] reductase I: HIMB59_00004820, HIMB59_00009780.
Step 6: Glutaryl-[acp] methyl ester => 3-Ketopimeloyl-[acp] methyl ester. Glutaryl-[acp] methyl ester + Malonyl-[acyl-carrier protein] <=> 3-Ketopimeloyl-[acp] methyl ester + CO2 + Acyl-carrier protein (R10119, EC 2.3.1.179, 2.3.1.41). Catalysed by 3-oxoacyl-[acyl-carrier-protein] synthase I: HIMB59_00004830; 3-oxoacyl-[acyl-carrier-protein] synthase II: HIMB59_00014440.
Step 7: 3-Ketopimeloyl-[acp] methyl ester => 3-Hydroxypimeloyl-[acp] methyl ester. 3-Ketopimeloyl-[acp] methyl ester + NADPH + H+ <=> 3-Hydroxypimeloyl-[acp] methyl ester + NADP+ (R10120, EC 1.1.1.100). Catalysed by 3-oxoacyl-[acyl-carrier protein] reductase: HIMB59_00002540, HIMB59_00014460.
Step 8: 3-Hydroxypimeloyl-[acp] methyl ester => Enoylpimeloyl-[acp] methyl ester. 3-Hydroxypimeloyl-[acp] methyl ester <=> Enoylpimeloyl-[acp] methyl ester + H2O (R10121, EC 4.2.1.59). Catalysed by 3-hydroxyacyl-[acyl-carrier-protein] dehydratase: HIMB59_00012500.
Step 9: Enoylpimeloyl-[acp] methyl ester => Pimeloyl-[acyl-carrier protein] methyl ester. Enoylpimeloyl-[acp] methyl ester + NADPH + H+ <=> Pimeloyl-[acyl-carrier protein] methyl ester + NADP+ (R10122, EC 1.3.1.10). Catalysed by enoyl-[acyl-carrier protein] reductase I: HIMB59_00004820, HIMB59_00009780.
Step 10: Pimeloyl-[acyl-carrier protein] methyl ester => Pimeloyl-[acyl-carrier protein]. Reaction R09725. No gene is listed for this step.

[Heme biosynthesis, plants and bacteria, glutamate => heme (module M00121, partly present)]
Step 1: L-Glutamate => L-Glutamyl-tRNA(Glu). tRNA(Glu) + L-Glutamate + ATP <=> L-Glutamyl-tRNA(Glu) + Diphosphate + AMP (R05578, EC 6.1.1.17). Catalysed by glutamyl-tRNA synthetase: HIMB59_00012450, HIMB59_00015300.
Step 2: L-Glutamyl-tRNA(Glu) => (S)-4-Amino-5-oxopentanoate. Reaction R04109. No gene is listed for this step.
Step 3: (S)-4-Amino-5-oxopentanoate => 5-Aminolevulinate. Reaction R02272. No gene is listed for this step.
Step 4: 5-Aminolevulinate => Porphobilinogen. 2 5-Aminolevulinate <=> Porphobilinogen + 2 H2O (R00036, EC 4.2.1.24). Catalysed by porphobilinogen synthase: HIMB59_00000640.
Step 5: Porphobilinogen => Hydroxymethylbilane. 4 Porphobilinogen + H2O <=> Hydroxymethylbilane + 4 Ammonia (R00084, EC 2.5.1.61). Catalysed by hydroxymethylbilane synthase: HIMB59_00000630.
Step 6: Hydroxymethylbilane => Uroporphyrinogen III. Reaction R03165. No gene is listed for this step.
Step 7: Uroporphyrinogen III => Coproporphyrinogen III. Uroporphyrinogen III <=> Coproporphyrinogen III + 4 CO2 (R03197, EC 4.1.1.37). Catalysed by uroporphyrinogen decarboxylase: HIMB59_00000650.
Step 8: Coproporphyrinogen III => Protoporphyrinogen IX. Coproporphyrinogen III + Oxygen <=> Protoporphyrinogen IX + 2 CO2 + 2 H2O (R03220, EC 1.3.3.3). Catalysed by coproporphyrinogen III oxidase: HIMB59_00000670.
Step 9: Protoporphyrinogen IX => Protoporphyrin. Protoporphyrinogen IX + 3 Acceptor <=> Protoporphyrin + 3 Reduced acceptor (R12605, EC 1.3.99.-). Catalysed by protoporphyrinogen IX oxidase: HIMB59_00000680.
Step 10: Protoporphyrin => Heme. Protoporphyrin + Fe2+ <=> Heme + 2 H+ (R00310, EC 4.98.1.1). Catalysed by protoporphyrin/coproporphyrin ferrochelatase: HIMB59_00000660.

[Pyridoxal phosphate biosynthesis, erythrose-4P => pyridoxal-P (module M00124, partly present)]
Step 1: D-Erythrose 4-phosphate <=> 4-Phospho-D-erythronate. Reaction R01825. No gene is listed for this step.
Step 2: 4-Phospho-D-erythronate <=> 2-Oxo-3-hydroxy-4-phosphobutanoate. Reaction R04210. No gene is listed for this step.
Step 3: 2-Oxo-3-hydroxy-4-phosphobutanoate <=> O-Phospho-4-hydroxy-L-threonine. O-Phospho-4-hydroxy-L-threonine + 2-Oxoglutarate <=> 2-Oxo-3-hydroxy-4-phosphobutanoate + L-Glutamate (R05085, EC 2.6.1.52). Catalysed by phosphoserine aminotransferase: HIMB59_00012090.
Step 4: O-Phospho-4-hydroxy-L-threonine => 2-Amino-3-oxo-4-phosphonooxybutyrate. O-Phospho-4-hydroxy-L-threonine + NAD+ <=> 2-Amino-3-oxo-4-phosphonooxybutyrate + NADH + H+ (R05681, EC 1.1.1.262). Catalysed by 4-hydroxythreonine-4-phosphate dehydrogenase: HIMB59_00014410.
Step 5: 2-Amino-3-oxo-4-phosphonooxybutyrate => 3-Amino-2-oxopropyl phosphate. 2-Amino-3-oxo-4-phosphonooxybutyrate <=> 3-Amino-2-oxopropyl phosphate + CO2 (R07406, EC 1.1.1.262). Catalysed by 4-hydroxythreonine-4-phosphate dehydrogenase: HIMB59_00014410.
Step 6: 3-Amino-2-oxopropyl phosphate => Pyridoxine phosphate. 3-Amino-2-oxopropyl phosphate + 1-Deoxy-D-xylulose 5-phosphate <=> Pyridoxine phosphate + Orthophosphate + 2 H2O (R05838, EC 2.6.99.2). Catalysed by pyridoxine 5-phosphate synthase: HIMB59_00014170.
Step 7: Pyridoxine phosphate => Pyridoxal phosphate. Pyridoxine phosphate + Oxygen <=> Hydrogen peroxide + Pyridoxal phosphate (R00278, EC 1.4.3.5). Catalysed by pyridoxamine 5'-phosphate oxidase: HIMB59_00009790.

[Pantothenate biosynthesis, valine/L-aspartate => pantothenate (module M00119, partly present)]
Step 1: L-Valine <=> 3-Methyl-2-oxobutanoic acid. L-Valine + 2-Oxoglutarate <=> 3-Methyl-2-oxobutanoic acid + L-Glutamate (R01214, EC 2.6.1.42). Catalysed by branched-chain amino acid aminotransferase: HIMB59_00008020.
Step 2: 3-Methyl-2-oxobutanoic acid => 2-Dehydropantoate. 5,10-Methylenetetrahydrofolate + 3-Methyl-2-oxobutanoic acid + H2O <=> Tetrahydrofolate + 2-Dehydropantoate (R01226, EC 2.1.2.11). Catalysed by 3-methyl-2-oxobutanoate hydroxymethyltransferase: HIMB59_00008790, HIMB59_00010760.
Step 3: 2-Dehydropantoate => (R)-Pantoate. (R)-Pantoate + NADP+ <=> 2-Dehydropantoate + NADPH + H+ (R02472, EC 1.1.1.169). Catalysed by 2-dehydropantoate 2-reductase: HIMB59_00013900.
Step 4: New starting compound: L-Aspartate => beta-Alanine. Reaction R00489. No gene is listed for this step.
Step 5: (R)-Pantoate + beta-Alanine => Pantothenate. ATP + (R)-Pantoate + beta-Alanine <=> AMP + Diphosphate + Pantothenate (R02473, EC 6.3.2.1). Catalysed by pantoate--beta-alanine ligase: HIMB59_00002130.

[Molybdenum cofactor biosynthesis, GTP => molybdenum cofactor (module M00880, partly present)]
Step 1: GTP => (8S)-3',8-Cyclo-7,8-dihydroguanosine 5'-triphosphate. Reaction R09394. No gene is listed for this step.
Step 2: (8S)-3',8-Cyclo-7,8-dihydroguanosine 5'-triphosphate => Precursor Z. (8S)-3',8-Cyclo-7,8-dihydroguanosine 5'-triphosphate + H2O <=> Precursor Z + Diphosphate (R11372, EC 4.6.1.17). Catalysed by cyclic pyranopterin monophosphate synthase: HIMB59_00012420.
Step 3: Precursor Z => Molybdopterin. Precursor Z + 2 Thiocarboxy-[sulfur-carrier protein] <=> Molybdopterin + 2 Sulfur-carrier protein (R09395, EC 2.8.1.12). Catalysed by molybdopterin synthase catalytic subunit: HIMB59_00008030.
Step 4: Molybdopterin => Adenylated molybdopterin. ATP + Molybdopterin <=> Diphosphate + Adenylated molybdopterin (R09726, EC 2.7.7.75). Catalysed by molybdopterin adenylyltransferase: HIMB59_00007760.
Step 5: Adenylated molybdopterin => Molybdoenzyme molybdenum cofactor. Adenylated molybdopterin + Molybdate <=> Molybdoenzyme molybdenum cofactor + AMP + H2O (R09735, EC 2.10.1.1). Catalysed by molybdopterin molybdotransferase: HIMB59_00009890, HIMB59_00012430.

[Further reactions]
* Hydrogenobyrinate a,c diamide => Cob(II)yrinate a,c diamide. Hydrogenobyrinate a,c diamide + Cobalt ion + ATP + H2O <=> Cob(II)yrinate a,c diamide + Orthophosphate + ADP + H+ (R05227, EC 6.6.1.2). Catalysed by cobaltochelatase CobS: HIMB59_00009020; cobaltochelatase CobT: HIMB59_00009010.
* Thiamin monophosphate => Thiamin diphosphate. ATP + Thiamin monophosphate <=> ADP + Thiamin diphosphate (R00617, EC 2.7.4.16). Catalysed by thiamine-monophosphate kinase: HIMB59_00011410.
* Demethylmenaquinol => Menaquinol. Demethylmenaquinol + S-Adenosyl-L-methionine <=> Menaquinol + S-Adenosyl-L-homocysteine (R09736, EC 2.1.1.163). Catalysed by demethylmenaquinone methyltransferase / 2-methoxy-6-polyprenyl-1,4-benzoquinol methylase: HIMB59_00004890.
* 2-Polyprenyl-6-hydroxyphenol => 2-Polyprenyl-6-methoxyphenol. 2-Polyprenyl-6-hydroxyphenol + S-Adenosyl-L-methionine <=> 2-Polyprenyl-6-methoxyphenol + S-Adenosyl-L-homocysteine (R08769, EC 2.1.1.222). Catalysed by 2-polyprenyl-6-hydroxyphenyl methylase / 3-demethylubiquinone-9 3-methyltransferase: HIMB59_00009180.
* 2-Methoxy-6-all-trans-polyprenyl-1,4-benzoquinol => 5-Methoxy-2-methyl-3-(all-trans-polyprenyl)benzene-1,4-diol. S-Adenosyl-L-methionine + 2-Methoxy-6-all-trans-polyprenyl-1,4-benzoquinol <=> S-Adenosyl-L-homocysteine + 5-Methoxy-2-methyl-3-(all-trans-polyprenyl)benzene-1,4-diol (R09737, EC 2.1.1.201). Catalysed by demethylmenaquinone methyltransferase / 2-methoxy-6-polyprenyl-1,4-benzoquinol methylase: HIMB59_00004890.
* 5-Methoxy-2-methyl-3-(all-trans-polyprenyl)benzene-1,4-diol => 3-Demethylubiquinol. 5-Methoxy-2-methyl-3-(all-trans-polyprenyl)benzene-1,4-diol + Reduced acceptor + Oxygen <=> 3-Demethylubiquinol + Acceptor + H2O (R12067, EC 1.14.99.60). Catalysed by 3-demethoxyubiquinol 3-hydroxylase: HIMB59_00007260.
* 3-Demethylubiquinol => Ubiquinol. S-Adenosyl-L-methionine + 3-Demethylubiquinol <=> S-Adenosyl-L-homocysteine + Ubiquinol (R12657, EC 2.1.1.64). Catalysed by 2-polyprenyl-6-hydroxyphenyl methylase / 3-demethylubiquinone-9 3-methyltransferase: HIMB59_00009180.
* Coproporphyrin III => Fe-coproporphyrin III. Fe-coproporphyrin III + 2 H+ <=> Coproporphyrin III + Fe2+ (R11329, EC 4.99.1.9). Catalysed by protoporphyrin/coproporphyrin ferrochelatase: HIMB59_00000660.
* Nicotinate D-ribonucleotide => Deamino-NAD+. ATP + Nicotinate D-ribonucleotide <=> Diphosphate + Deamino-NAD+ (R03005, EC 2.7.7.18). Catalysed by nicotinate-nucleotide adenylyltransferase: HIMB59_00001910.
* Deamino-NAD+ => NAD+. ATP + Deamino-NAD+ + Ammonia <=> AMP + Diphosphate + NAD+ (R00189, EC 6.3.1.5). Catalysed by NAD+ synthase: HIMB59_00011330.
* D-Fructose 6-phosphate => D-Mannose 6-phosphate. D-Mannose 6-phosphate <=> D-Fructose 6-phosphate (R00772, EC 5.3.1.8). Catalysed by mannose-6-phosphate isomerase: HIMB59_00008760.
* GDP-mannose <=> GDP-L-galactose (R00889, EC 5.1.3.18). Catalysed by GDP-D-mannose 3', 5'-epimerase: HIMB59_00002780.
* Glycine => 5-Aminolevulinate. Succinyl-CoA + Glycine <=> 5-Aminolevulinate + CoA + CO2 (R00830, EC 2.3.1.37). Catalysed by 5-aminolevulinate synthase: HIMB59_00000610.
* Dihydropteroate => Dihydrofolate. ATP + Dihydropteroate + L-Glutamate <=> ADP + Orthophosphate + Dihydrofolate (R02237, EC 6.3.2.12, 6.3.2.17). Catalysed by dihydrofolate synthase / folylpolyglutamate synthase: HIMB59_00005950.
* UDP-glucose => UDP-glucuronate. UDP-glucose + H2O + 2 NAD+ <=> UDP-glucuronate + 2 NADH + 2 H+ (R00286, EC 1.1.1.22). Catalysed by UDPglucose 6-dehydrogenase: HIMB59_00000910, HIMB59_00015010.
* L-Glutamine => Carbamoyl phosphate. 2 ATP + L-Glutamine + HCO3- + H2O <=> 2 ADP + Orthophosphate + L-Glutamate + Carbamoyl phosphate (R00575, EC 6.3.5.5). Catalysed by carbamoyl-phosphate synthase large subunit: HIMB59_00009480; carbamoyl-phosphate synthase small subunit: HIMB59_00009490.
* Carbamoyl phosphate => N-Carbamoyl-L-aspartate. Carbamoyl phosphate + L-Aspartate <=> Orthophosphate + N-Carbamoyl-L-aspartate (R01397, EC 2.1.3.2). Catalysed by aspartate carbamoyltransferase catalytic subunit: HIMB59_00014270.
* N-Carbamoyl-L-aspartate => (S)-Dihydroorotate. (S)-Dihydroorotate + H2O <=> N-Carbamoyl-L-aspartate (R01993, EC 3.5.2.3). Catalysed by dihydroorotase: HIMB59_00008860.
* Orotate + 5-Phospho-alpha-D-ribose 1-diphosphate => Orotidine 5'-phosphate. Orotidine 5'-phosphate + Diphosphate <=> Orotate + 5-Phospho-alpha-D-ribose 1-diphosphate (R01870, EC 2.4.2.10). Catalysed by orotate phosphoribosyltransferase: HIMB59_00009810.
* Orotidine 5'-phosphate => UMP. Orotidine 5'-phosphate <=> UMP + CO2 (R00965, EC 4.1.1.23). Catalysed by orotidine-5'-phosphate decarboxylase: HIMB59_00006000.
* 3-Aminopropanal => beta-Alanine. 3-Aminopropanal + NAD+ + H2O <=> beta-Alanine + NADH + H+ (R00904, EC 1.2.1.3). Catalysed by aldehyde dehydrogenase (NAD+): HIMB59_00011230.
* Heme => Heme O. Heme + H2O + trans,trans-Farnesyl diphosphate <=> Heme O + Diphosphate (R07411, EC 2.5.1.141). Catalysed by heme o synthase: HIMB59_00007550.
* Heme O => Heme A. Heme O + H2O + 2 Acceptor <=> Heme A + 2 Reduced acceptor (R07412, EC 1.17.99.9). Catalysed by heme a synthase: HIMB59_00008930.
* NAD+ => NADP+. ATP + NAD+ <=> ADP + NADP+ (R00104, EC 2.7.1.23). Catalysed by NAD+ kinase: HIMB59_00014720.
* Tetrahydrofolate <=> THF-L-glutamate. ATP + Tetrahydrofolate + L-Glutamate <=> ADP + Orthophosphate + THF-L-glutamate (R00942, EC 6.3.2.17). Catalysed by dihydrofolate synthase / folylpolyglutamate synthase: HIMB59_00005950.
* Enzyme N6-(dihydrolipoyl)lysine <=> Enzyme N6-(lipoyl)lysine. Enzyme N6-(dihydrolipoyl)lysine + NAD+ <=> Enzyme N6-(lipoyl)lysine + NADH + H+ (R07618, EC 1.8.1.4). Catalysed by dihydrolipoyl dehydrogenase: HIMB59_00012260.
* Pyridoxal <=> Pyridoxal phosphate. ATP + Pyridoxal <=> ADP + Pyridoxal phosphate (R00174, EC 2.7.1.35). Catalysed by pyridoxine kinase: HIMB59_00002860.
* L-Methionine => S-Adenosyl-L-methionine. Orthophosphate + Diphosphate + S-Adenosyl-L-methionine <=> ATP + L-Methionine + H2O (R00177, EC 2.5.1.6). Catalysed by S-adenosylmethionine synthetase: HIMB59_00005050.
* Nicotinate => Nicotinate D-ribonucleotide. Nicotinate D-ribonucleotide + Diphosphate + ADP + Orthophosphate <=> Nicotinate + 5-Phospho-alpha-D-ribose 1-diphosphate + ATP + H2O + H+ (R01724, EC 6.3.4.21). Catalysed by nicotinate phosphoribosyltransferase: HIMB59_00015310.
* Pyridoxine <=> Pyridoxine phosphate. ATP + Pyridoxine <=> ADP + Pyridoxine phosphate (R01909, EC 2.7.1.35). Catalysed by pyridoxine kinase: HIMB59_00002860.
* THF-polyglutamate <=> THF-polyglutamate. ATP + THF-polyglutamate(n) + L-Glutamate <=> ADP + Orthophosphate + THF-polyglutamate(n+1) (R04241, EC 6.3.2.17). Catalysed by dihydrofolate synthase / folylpolyglutamate synthase: HIMB59_00005950.

[Modules complete in this genome]
* Adenine ribonucleotide biosynthesis, IMP => ADP,ATP (M00049)
* Pyrimidine ribonucleotide biosynthesis, UMP => UDP/UTP,CDP/CTP (M00052)
* C1-unit interconversion, prokaryotes (M00140)
* Glutathione biosynthesis, glutamate => glutathione (M00118)
* Coenzyme A biosynthesis, pantothenate => CoA (M00120)
* Lipoic acid biosynthesis, plants and bacteria, octanoyl-ACP => dihydrolipoyl-E2/H (M00881)
